One subsystem of AGORA2 Enterococcus faecalis B1505, a genome-scale metabolic model of Enterococcus faecalis B1505, version 2.01: 3 reactions and 5 genes.

- Acetyl-CoA + ATP + Bicarbonate -> ADP + H+ + Malonyl-CoA + phosphate in the cytosol. Acetyl Coenzyme A Carboxylase (EC 6.4.1.2), encoded by S95_RS04255.
- acyl carrier protein + Malonyl-CoA <-> CoA + Malonyl-[acyl-carrier protein] in the cytosol. Malonyl Coenzyme A-Acp Transacylase (EC 2.3.1.85), encoded by S95_RS17225.
- acyl carrier protein + Acetyl-CoA <-> Acetyl-ACP + CoA in the cytosol. Acetyl Coenzyme A Acp Transacylase (EC 2.3.1.38), encoded by (S95_RS17215 or S95_RS05500) and S95_RS17240.

Subsystem: Fatty acid oxidation